# Tryptophan metabolism - Polaromonas sp. SP1
KEGG pathway pos00380
Organism: Polaromonas sp. SP1 (Prokaryotes > Bacteria > Betaproteobacteria > Polaromonas)
Projected from a reference pathway through KEGG orthologs, so not all of it need apply to this organism.
Class: Metabolism > Amino acid metabolism

## Tryptophan metabolism, tryptophan => kynurenine => 2-aminomuconate (module M00038, partly present)
1) L-Tryptophan => L-Formylkynurenine. L-Tryptophan + Oxygen <=> L-Formylkynurenine (R00678, EC 1.13.11.11). Catalysed by tryptophan 2,3-dioxygenase: kynA (DT070_12520).
2) L-Formylkynurenine => L-Kynurenine. L-Formylkynurenine + H2O <=> Formate + L-Kynurenine (R01959, EC 3.5.1.9). Catalysed by arylformamidase: kynB (DT070_12530).
3) L-Kynurenine => 3-Hydroxy-L-kynurenine. Reaction R01960. No gene is listed for this step.
4) 3-Hydroxy-L-kynurenine => 3-Hydroxyanthranilate. 3-Hydroxy-L-kynurenine + H2O <=> 3-Hydroxyanthranilate + L-Alanine (R02668, EC 3.7.1.3). Catalysed by kynureninase: kynU (DT070_12525).
5) 3-Hydroxyanthranilate => 2-Amino-3-carboxymuconate semialdehyde. 3-Hydroxyanthranilate + Oxygen <=> 2-Amino-3-carboxymuconate semialdehyde (R02665, EC 1.13.11.6). Catalysed by 3-hydroxyanthranilate 3,4-dioxygenase: DT070_01370.
6) 2-Amino-3-carboxymuconate semialdehyde => 2-Aminomuconate semialdehyde. Reaction R04323. No gene is listed for this step.
7) 2-Aminomuconate semialdehyde => 2-Aminomuconate. Reaction R03889. No gene is listed for this step.

## Further reactions
* 3-Hydroxyanthranilate => Cinnavalininate. 2 3-Hydroxyanthranilate + 4 Oxygen <=> Cinnavalininate + 2 Superoxide + 2 Hydrogen peroxide + 2 H+ (R02670, EC 1.11.1.6). Catalysed by catalase: DT070_01630, DT070_16510, DT070_20485.
* Indole-3-acetaldehyde => Indole-3-acetate. Indole-3-acetaldehyde + NAD+ + H2O <=> Indole-3-acetate + NADH + H+ (R02678, EC 1.2.1.3). Catalysed by aldehyde dehydrogenase (NAD+): DT070_15690, DT070_16495.
* (Indol-3-yl)acetamide => Indole-3-acetate. (Indol-3-yl)acetamide + H2O <=> Indole-3-acetate + Ammonia (R03096, EC 3.5.1.4). Catalysed by amidase: DT070_01150.
* L-Formylkynurenine => Formylanthranilate. L-Formylkynurenine + H2O <=> Formylanthranilate + L-Alanine (R03936, EC 3.7.1.3). Catalysed by kynureninase: kynU.
* Formylanthranilate => Anthranilate. Formylanthranilate + H2O <=> Formate + Anthranilate (R00988, EC 3.5.1.9). Catalysed by arylformamidase: kynB.
* L-Kynurenine => Anthranilate. L-Kynurenine + H2O <=> Anthranilate + L-Alanine (R00987, EC 3.7.1.3). Catalysed by kynureninase: kynU.
* 2-Oxoadipate => Glutaryl-CoA. 2-Oxoadipate + CoA + NAD+ <=> Glutaryl-CoA + CO2 + NADH + H+ (R01933, EC 1.2.1.-). Catalysed by dihydrolipoyl dehydrogenase: lpdA (DT070_18125), lpdA (DT070_18450); 2-oxoglutarate dehydrogenase E2 component (dihydrolipoamide succinyltransferase): DT070_18130.
* Glutaryl-CoA => Crotonoyl-CoA. Glutaryl-CoA + Electron-transferring flavoprotein <=> Crotonoyl-CoA + Reduced electron-transferring flavoprotein + CO2 (R02488, EC 1.3.8.6). Catalysed by glutaryl-CoA dehydrogenase: DT070_00695.
* Crotonoyl-CoA => (S)-3-Hydroxybutanoyl-CoA. (S)-3-Hydroxybutanoyl-CoA <=> Crotonoyl-CoA + H2O (R03026, EC 4.2.1.17). Catalysed by enoyl-CoA hydratase: DT070_02670; 3-hydroxyacyl-CoA dehydrogenase / enoyl-CoA hydratase / 3-hydroxybutyryl-CoA epimerase: DT070_17910.
* (S)-3-Hydroxybutanoyl-CoA => Acetoacetyl-CoA. (S)-3-Hydroxybutanoyl-CoA + NAD+ <=> Acetoacetyl-CoA + NADH + H+ (R01975, EC 1.1.1.35). Catalysed by 3-hydroxyacyl-CoA dehydrogenase / enoyl-CoA hydratase / 3-hydroxybutyryl-CoA epimerase: DT070_17910.
* Acetoacetyl-CoA => Acetyl-CoA. 2 Acetyl-CoA <=> CoA + Acetoacetyl-CoA (R00238, EC 2.3.1.9). Catalysed by acetyl-CoA C-acetyltransferase: DT070_09230, DT070_17905, DT070_19505.
* 5-Hydroxy-N-formylkynurenine => 5-Hydroxykynurenine. 5-Hydroxy-N-formylkynurenine + H2O <=> 5-Hydroxykynurenine + Formate (R04911, EC 3.5.1.9). Catalysed by arylformamidase: kynB.
* 5-Hydroxyindoleacetaldehyde => 5-Hydroxyindoleacetate. 5-Hydroxyindoleacetaldehyde + NAD+ + H2O <=> 5-Hydroxyindoleacetate + H+ + NADH (R04903, EC 1.2.1.3). Catalysed by aldehyde dehydrogenase (NAD+): DT070_15690, DT070_16495.
